382_genome (pavan-kumar-s/community_modelling): 5-aminoimidazole ribonucleotide biosynthesis II
Organism: an organism or community that the file does not name
4 reactions and 3 genes.

- H2O + L-Glutamine + PRPP => PPi + H+ + L-Glutamate + 5-Phosphoribosylamine in the cytosol. 5-phosphoribosylamine:diphosphate phospho-alpha-D-ribosyltransferase (glutamate-amidating) (EC 2.4.2.14), encoded by NODE_1_973703_972189.
- ATP + Glycine + 5-Phosphoribosylamine => Phosphate + H+ + ADP + GAR in the cytosol. 5-Phospho-D-ribosylamine:glycine ligase (ADP-forming) (EC 6.3.4.13, 6.3.1.3), encoded by NODE_1_2795335_2794055.
- H2O + ATP + L-Glutamine + N-Formyl-GAR => Phosphate + H+ + ADP + L-Glutamate + 5'-Phosphoribosylformylglycinamidine in the cytosol. 5'-Phosphoribosylformylglycinamide:L-glutamine amido-ligase (ADP-forming) (EC 6.3.5.3), no gene assigned.
- ATP + 5'-Phosphoribosylformylglycinamidine => Phosphate + H+ + ADP + AIR in the cytosol. 2-(Formamido)-N1-(5-phosphoribosyl)acetamidine cyclo-ligase (ADP-forming) (EC 6.3.3.1), encoded by NODE_1_1127617_1128642.